One subsystem of AGORA2 Klebsiella quasipneumoniae 700603, a genome-scale metabolic model of Klebsiella quasipneumoniae 700603, version 2.01: 24 reactions and 19 genes.
Reactions are grouped by the subsystem they have in other AGORA2 strains.

reaction | equation | compartment | EC | gene rule | PMID
oxidoreductase | 2-Octaprenyl-3-methyl-6-methoxy-1,4-benzoquinone + NADPH + O2 -> H2O + NADP+ + 2-Octaprenyl-3-methyl-5-hydroxy-6-methoxy-1,4-benzoquinone | cytoplasm | 1.14.13.- | 1276653.3.1128_16.peg | -
3-demethylubiquinone-9 3-o-methyltransferase | S-Adenosyl-L-methionine + 2-Octaprenyl-3-methyl-5-hydroxy-6-methoxy-1,4-benzoquinone <-> S-Adenosyl-L-homocysteine + Ubiquinone-8 | cytoplasm | 2.1.1.64 | 1276653.3.106_11.peg or 1276653.3.106_11.peg or 1276653.3.367_11.peg or 1276653.3.367_11.peg | -
S-adenosylmethione:2-demthylmenaquinone methyltransferase (menaquinone 8) | 2-Demethylmenaquinone 8 + S-Adenosyl-L-methionine <-> S-Adenosyl-L-homocysteine + H+ + Menaquinone 8 | cytoplasm | - | 1276653.3.4753.peg | -
S-adenosylmethione:2-demthylmenaquinole methyltransferase (menaquinone 8) | 2-Demethylmenaquinol 8 + S-Adenosyl-L-methionine -> S-Adenosyl-L-homocysteine + H+ + Menaquinol 8 | cytoplasm | 2.1.1.163 | - | -
Chorismate pyruvate lyase | chorismate -> 4-hydroxybenzoate + Pyruvate | cytoplasm | 4.1.3.40 | 1276653.3.4352_1.peg | -
Hydroxybenzoate octaprenyltransferase | 4-hydroxybenzoate + all-trans-Octaprenyl diphosphate -> 3-Octaprenyl-4-hydroxybenzoate + Diphosphate | cytoplasm | 2.5.1.39 | 1276653.3.4353_4.peg | -
Octaprenyl-hydroxybenzoate decarboxylase | 3-Octaprenyl-4-hydroxybenzoate + H+ -> 2-Octaprenylphenol + CO2 | cytoplasm | 4.1.1.- | 1276653.3.2154_6.peg or 1276653.3.4744_6.peg | -
R04987 | 2-Octaprenylphenol + H+ + NADPH + O2 -> 2-Octaprenyl-6-hydroxyphenol + H2O + NADP+ | cytoplasm | 1.14.13.- | 1276653.3.3548.peg | -
2-octaprenyl-6-hydroxyphenol methylase | 2-Octaprenyl-6-hydroxyphenol + S-Adenosyl-L-methionine -> 2-Octaprenyl-6-methoxyphenol + S-Adenosyl-L-homocysteine + H+ | cytoplasm | 2.1.1.222, 2.1.1.64 | 1276653.3.106_11.peg or 1276653.3.106_11.peg or 1276653.3.367_11.peg or 1276653.3.367_11.peg | -
2-octaprenyl-6-methoxyphenol hydroxylase | 2-Octaprenyl-6-methoxyphenol + O2 -> 2-Octaprenyl-6-methoxy-1,4-benzoquinone + H2O | cytoplasm | 1.14.13.- | 1276653.3.3547.peg | -
2-octaprenyl-6-methoxyphenol hydroxylase (anaerobic) | 2-Octaprenyl-6-methoxyphenol + 2 ATP + 3 H2O + NAD+ -> 2-Octaprenyl-6-methoxy-1,4-benzoquinol + 2 ADP + 3 H+ + NADH + 2 phosphate | cytoplasm | 1.14.13.- | - | -
2-Octaprenyl-6-methoxy-benzoquinol methylase | 2-Octaprenyl-6-methoxy-1,4-benzoquinol + S-Adenosyl-L-methionine -> 2-Octaprenyl-3-methyl-6-methoxy- 1,4-benzoquinol + S-Adenosyl-L-homocysteine + H+ | cytoplasm | 2.1.1.201 | - | -
2-Octaprenyl-3-methyl-6-methoxy-1,4-benzoquinol hydroxylase (anaerobic) | 2-Octaprenyl-3-methyl-6-methoxy- 1,4-benzoquinol + 2 ATP + 3 H2O + NAD+ -> 2-Octaprenyl-3-methyl-5-hydroxy-6-methoxy-1,4-benzoquinol + 2 ADP + 3 H+ + NADH + 2 phosphate | cytoplasm | 1.14.13.- | - | -
3-Dimethylubiquinonol 3-methyltransferase | 2-Octaprenyl-3-methyl-5-hydroxy-6-methoxy-1,4-benzoquinol + S-Adenosyl-L-methionine -> S-Adenosyl-L-homocysteine + H+ + Ubiquinol-8 | cytoplasm | 2.1.1.64 | - | -
2-Octaprenylphenol hydroxylase (anaerobic) | 2-Octaprenylphenol + 2 ATP + 3 H2O + NAD+ -> 2-Octaprenyl-6-hydroxyphenol + 2 ADP + 3 H+ + NADH + 2 phosphate | cytoplasm | - | - | -
isochorismate synthase | chorismate <-> Isochorismate | cytoplasm | 5.4.99.6 | 1276653.3.394.peg | -
2-succinyl-5-enolpyruvyl-6-hydroxy-3-cyclohexene-1-carboxylic-acid synthase | 2-Oxoglutarate + H+ + Isochorismate -> 2-Succinyl-5-enolpyruvyl-6-hydroxy-3-cyclohexene-1-carboxylate + CO2 | cytoplasm | 2.2.1.9 | 1276653.3.393.peg | -
2-succinyl-6-hydroxy-2,4-cyclohexadiene-1-carboxylate synthase | 2-Succinyl-5-enolpyruvyl-6-hydroxy-3-cyclohexene-1-carboxylate -> 2-Succinyl-6-hydroxy-2,4-cyclohexadiene-1-carboxylate + Pyruvate | cytoplasm | 4.2.99.20 | 1276653.3.392.peg | -
O-succinylbenzoate-CoA synthase | 2-Succinyl-6-hydroxy-2,4-cyclohexadiene-1-carboxylate -> H2O + o-Succinylbenzoate | cytoplasm | 4.2.1.- | 1276653.3.390.peg | -
o-succinylbenzoate-CoA ligase | ATP + CoA + o-Succinylbenzoate -> AMP + Diphosphate + O-Succinylbenzoyl-CoA | cytoplasm | 6.2.1.26 | 1276653.3.389.peg | -
1,4-dihydroxy-2-naphthoyl-CoA synthase | H+ + O-Succinylbenzoyl-CoA -> 1,4-Dihydroxy-2-naphthoyl-CoA + H2O | cytoplasm | - | KP700603_RS23995 | -
1,4-dihydroxy-2-naphthoyl-CoA hydrolase | 1,4-Dihydroxy-2-naphthoyl-CoA + H2O -> CoA + 1,4-Dihydroxy-2-naphthoate + H+ | cytoplasm | - | 1276653.3.1687.peg | -
1,4-dihydroxy-2-naphthoate octaprenyltransferase | 1,4-Dihydroxy-2-naphthoate + all-trans-Octaprenyl diphosphate -> 2-Demethylmenaquinone 8 + CO2 + H+ + Diphosphate | cytoplasm | - | 1276653.3.2096.peg | -
naphthoate synthase | O-Succinylbenzoyl-CoA -> CoA + 1,4-Dihydroxy-2-naphthoate | cytoplasm | 4.1.3.36 | 1276653.3.391.peg | -

Subsystem: Ubiquinone and other terpenoid-quinone biosynthesis